One subsystem of AGORA2 Escherichia coli O157 H7 str LSU 61, a genome-scale metabolic model of Escherichia coli O157 H7 str LSU 61, version 2.01: 11 reactions and 16 genes.

1. glutamate racemase, EC 5.1.1.3
   D-Glutamate <=> L-glutamate  (cytosol)
   Genes: 926032.3.2860.peg

2. 4-aminobutyrate transaminase, EC 2.6.1.19
   4-Aminobutanoate + 2-Oxoglutarate <=> L-glutamate + Succinic semialdehyde  (cytosol)
   Genes: ECOSU61_RS01315 or ECOSU61_RS16820

3. L-Alanine Transaminase, EC 2.6.1.2
   2-Oxoglutarate + L-alanine <=> L-glutamate + Pyruvate  (cytosol)
   Genes: 926032.3.1020.peg

4. Glutamine Synthetase, EC 6.3.1.2
   ATP + L-glutamate + Ammonium => ADP + L-glutamine + H+ + phosphate  (cytosol)
   Genes: 926032.3.2744_18.peg

5. glutaminase, EC 1.4.1.13, 1.4.7.1, 3.5.1.2, 3.5.1.38, 4.3.3.6, 6.3.4.2, 6.3.5.2, 6.3.5.4, 6.3.5.5
   L-glutamine + H2O => L-glutamate + Ammonium  (cytosol)
   Genes: 926032.3.3632.peg or 926032.3.4870.peg

6. Glutamate Decarboxylase, EC 4.1.1.15
   L-glutamate + H+ => 4-Aminobutanoate + CO2  (cytosol)
   Genes: ECOSU61_RS00460 or ECOSU61_RS12390

7. glutamate dehydrogenase (NADP), EC 1.4.1.4
   L-glutamate + H2O + NADP+ <=> 2-Oxoglutarate + H+ + NADPH + Ammonium  (cytosol)
   Genes: 926032.3.431_8.peg

8. L-Glutamate:NADP+ oxidoreductase (transaminating), EC 1.4.1.13
   2 L-glutamate + NADP+ <=> 2-Oxoglutarate + L-glutamine + H+ + NADPH  (cytosol)
   Genes: ECOSU61_RS13900 and (ECOSU61_RS17165 or ECOSU61_RS13895)

9. glutamate synthase (NADH2), EC 1.4.1.13
   2-Oxoglutarate + L-glutamine + H+ + NADH => 2 L-glutamate + NAD+  (cytosol)
   Genes: 926032.3.2022_1.peg or 926032.3.2023_2.peg

10. 1-pyrroline-5-carboxylate dehydrogenase, EC 1.5.1.12
   1-Pyrroline-5-carboxylate + 2 H2O + NAD+ => L-glutamate + H+ + NADH  (cytosol)
   Genes: ECOSU61_RS03115

11. 1-pyrroline-5-carboxylate dehydrogenase, EC 1.5.1.12
   L-Glutamate 5-semialdehyde + H2O + NAD+ => L-glutamate + 2 H+ + NADH  (cytosol)
   Genes: ECOSU61_RS03115

Subsystem: Glutamate metabolism